Cardiolipin Biosynthesis CL(i-16:0/17:0/i-18:0/i-24:0) (SMP0237970)

Organism: Homo sapiens
Category: Metabolite Pathway / Metabolic

Summary
Cardiolipin (CL) is an important component of the inner mitochondrial membrane where it constitutes about 20% of the total lipid composition. It is essential for the optimal function of numerous enzymes that are involved in mitochondrial energy metabolism (Wikipedia). Cardiolipin biosynthesis occurs mainly in the mitochondria, but there also exists an alternative synthesis route for CDP-diacylglycerol that takes place in the endoplasmic reticulum. This second route may supplement this pathway. All membrane-localized enzymes are coloured dark green in the image. First, dihydroxyacetone phosphate (or glycerone phosphate) from glycolysis is used by the cytosolic enzyme glycerol-3-phosphate dehydrogenase [NAD(+)] to synthesize sn-glycerol 3-phosphate. Second, the mitochondrial outer membrane enzyme glycerol-3-phosphate acyltransferase esterifies an acyl-group to the sn-1 position of sn-glycerol 3-phosphate to form 1-acyl-sn-glycerol 3-phosphate (lysophosphatidic acid or LPA). Third, the enzyme 1-acyl-sn-glycerol-3-phosphate acyltransferase converts LPA into phosphatidic acid (PA or 1,2-diacyl-sn-glycerol 3-phosphate) by esterifying an acyl-group to the sn-2 position of the glycerol backbone. PA is then transferred to the inner mitochondrial membrane to continue cardiolipin synthesis. Fourth, magnesium-dependent phosphatidate cytidylyltransferase catalyzes the conversion of PA into CDP-diacylglycerol. Fifth, CDP-diacylglycerol--glycerol-3-phosphate 3-phosphatidyltransferase synthesizes phosphatidylglycerophosphate (PGP). Sixth, phosphatidylglycerophosphatase and protein-tyrosine phosphatase dephosphorylates PGP to form phosphatidylglycerol (PG). Last, cardiolipin synthase catalyzes the synthesis of cardiolipin by transferring a phosphatidyl group from a second CDP-diacylglycerol to PG. It requires a divalent metal cation cofactor.

Proteins
Glycerol-3-phosphate dehydrogenase [NAD(+)], cytoplasmic (GPD1, P21695); 1-Acyl-sn-glycerol-3-phosphate acyltransferase epsilon (AGPAT5, Q9NUQ2); Phosphatidate cytidylyltransferase 2 (CDS2, O95674); CDP-diacylglycerol--glycerol-3-phosphate 3-phosphatidyltransferase, mitochondrial (PGS1, Q32NB8); Phosphatidylglycerophosphatase and protein-tyrosine phosphatase 1 (PTPMT1, Q8WUK0); Cardiolipin synthase (CRLS1, Q9UJA2); Glycerol-3-phosphate acyltransferase

Genes in the diagram
GPAM

Metabolites
CDP-DG(i-18:0/i-24:0); Coenzyme A; Cytidine monophosphate; Cytidine triphosphate; Dihydroxyacetone phosphate; Glycerol 3-phosphate; Heptadecanoyl-CoA; Hydrogen Ion; Isohexadecanoyl-CoA; NAD; NADH; PG(16:0/16:0); Phosphate; Pyrophosphate; Water

Reactions among these elements
1. Dihydroxyacetone phosphate + NADH => Glycerol 3-phosphate + NAD; catalyst: Glycerol-3-phosphate dehydrogenase [NAD(+)], cytoplasmic (GPD1)

References
PMID 16678169, PMID 21173190, PMID 22409430, PMID 18238778, PMID 16460752, PMID 24549054, PMID 7772607, PMID 14702039, PMID 17974005